One subsystem of USDA110_model (diCenzo-Lab/011_2023_Soybean_FBA), a genome-scale metabolic model of an organism or community that the file does not name: 99 reactions.

Boundary reactions, extracellular, leaves the system: 1-Butanol; D-Glycerate 2-phosphate; 2-Phosphoglycolate; 3-Phospho-D-glycerate; Acetaldehyde; Acetone; Adenine; L-Alanine; D-Arabinose; L-Arabinose; L-Arginine; L-Asparagine; D-Aspartate; L-Aspartate; Biotin; Cellobiose; Choline phosphate; Citrate; CO; Co2+; Cytosine; Cyanate; L-Cysteine; Dihydroxyacetone; Deoxyribose; Ethanol; Formaldehyde; L-Fucose; Fumarate; D-Galactose; D-Glucosamine; D-Glucosamine 6-phosphate; beta-D-Glucos; L-Glutamine; L-Glutamate; D-Glucosid; Glycine; Glycerol; Reduced glutathione; Guanine; H2; Hydrogen peroxide; Bicarbonate; L-Histidine; L-Isoleucine; L-Leucine; L-Lysine; D-Malate; L-Malate; Malonate; Maltose; D-Mannose; D-Mannose 1-phosphate; D-Mannose 6-phosphate; Methanol; L-Methionine; Nitrous oxide; Nitric oxide; Nitrite; Nitrate; L-Ornithine; Phosphoenolpyruvate; L-Phenylalanine; Heme; L-Proline; Putrescine; Pyruvate; D-Ribose; L-Serine; Shikimate; sulfur dioxide; Succinate; Sucrose; D-Tagatose; L-tartrate; Taurine; Trehalose; L-Tryptophan; Thiosulfate; L-Tyrosine; Uracil; Urea; L-Valine; Xanthine; D-Xylose.
Boundary reactions, cytoplasm, leaves the system: Aminoacetaldehyde; S-Adenosyl-4-methylthio-2-oxobutanoate; FMNH2 degradation products (unknown metobalism).
Boundary reactions, extracellular, both ways: Choline; CO2; Fe2+; alpha-D-Glucose; H+; H2O; Nitrogen; NH3; O2; Phosphate; Sulfate.

Subsystem: Exchange